Streptococcus pyogenes MGAS6180 SEED model (ModelSEED/ProjectNotebooks): Mevalonate Branch of Isoprenoid Biosynthesis
Organism: Streptococcus pyogenes MGAS6180
9 reactions and 9 genes.

1. (S)-3-Hydroxy-3-methylglutaryl-CoA acetoacetyl-CoA-lyase (rxn01454), EC 2.3.3.10
   H2O + Acetyl-CoA + Acetoacetyl-CoA -> CoA + H+ + HMG-CoA  (cytosol)
   Genes: peg.1051

2. (R)-Mevalonate:NADP+ oxidoreductase (CoA acylating) (rxn01501), EC 1.1.1.34
   2 NADPH + 2 H+ + HMG-CoA -> 2 NADP + CoA + Mevalonic acid  (cytosol)
   Genes: peg.1050

3. ATP:(R)-mevalonate 5-phosphotransferase (rxn01607), EC 2.7.1.36
   ATP + Mevalonic acid <-> ADP + 5-phosphomevalonate  (cytosol)
   Genes: peg.1046

4. ATP:(R)-5-phosphomevalonate phosphotransferase (rxn02322), EC 2.7.4.2
   ATP + 5-phosphomevalonate <-> ADP + 5-diphosphomevalonate  (cytosol)
   Genes: peg.1048

5. ATP:(R)-5-diphosphomevalonate carboxy-lyase (dehydrating) (rxn00829), EC 4.1.1.33
   ATP + 5-diphosphomevalonate -> ADP + Phosphate + CO2 + Isopentenyldiphosphate  (cytosol)
   Genes: peg.1047

6. Isopentenyl-diphosphate delta3-delta2-isomerase (rxn00830), EC 5.3.3.2
   Isopentenyldiphosphate <-> DMAPP  (cytosol)
   Genes: peg.1049

7. di-trans,poly-cis-Decaprenyl-diphosphate:isopentenyl-diphosphate (rxn04308), EC 2.5.1.31
   7 Isopentenyldiphosphate + trans,trans,cis-Geranylgeranyl diphosphate -> 7 PPi + Bactoprenyl diphosphate  (cytosol)
   Genes: peg.479

8. Farnesyl diphosphate:Isopentenyl diphosphate farnesyl transferase (rxn03843), EC 2.5.1.-
   Isopentenyldiphosphate + Farnesyldiphosphate -> PPi + trans,trans,cis-Geranylgeranyl diphosphate  (cytosol)
   Genes: peg.479

9. ATP: 4-(Cytidine 5'-diphospho)-2-C-methyl-D-erythritol (rxn03908), EC 2.7.1.148
   ATP + 4--cytidine5-diphospho-2-C-methyl-D-erythritol <-> ADP + 2-phospho-4--cytidine5-diphospho-2-C-methyl-D-erythritol  (cytosol)
   Genes: peg.166 and peg.167

Genes: peg.1051, peg.166, peg.167, peg.1049, peg.479, peg.1048, peg.1046, peg.1047, peg.1050